KBase model GCF_000143085.1: Citrate cycle (TCA cycle)
Organism: Nitrosococcus watsonii C-113
11 reactions and 10 genes.
The model file names no subsystems; reactions are grouped by the subsystem or pathway that their identifiers have in BiGG, VMH, KEGG or MetaCyc, so a group may be only a fragment of its pathway.

1. (S)-malate:NAD+ oxidoreductase (rxn00248_c0), EC 1.1.1.299, 1.1.1.37
   NAD + L-Malate <=> NADH + Oxaloacetate + H+  (cytosol)
   Genes: NWAT_RS01410

2. acetyl-CoA:oxaloacetate C-acetyltransferase (thioester-hydrolysing) (rxn00256_c0), EC 2.3.3.1, 2.3.3.16, 2.3.3.3
   H2O + Acetyl-CoA + Oxaloacetate => CoA + H+ + Citrate  (cytosol)
   Genes: NWAT_RS02405

3. citrate hydro-lyase (cis-aconitate-forming) (rxn00974_c0), EC 4.2.1.3, 4.2.1.4
   Citrate <=> H2O + cis-Aconitate  (cytosol)
   Genes: NWAT_RS13595 and NWAT_RS06495

4. isocitrate hydro-lyase (cis-aconitate-forming) (rxn01388_c0), EC 4.2.1.3
   Isocitrate <=> H2O + cis-Aconitate  (cytosol)
   Genes: NWAT_RS13595 and NWAT_RS06495

5. Succinate:CoA ligase (ADP-forming) (rxn00285_c0), EC 6.2.1.5
   ATP + CoA + Succinate <=> ADP + Phosphate + Succinyl-CoA  (cytosol)
   Genes: NWAT_RS11755 and NWAT_RS11760

6. succinyl-CoA:enzyme N6-(dihydrolipoyl)lysine S-succinyltransferase (rxn01872_c0), EC 2.3.1.61
   Succinyl-CoA + Dihydrolipoamide <=> CoA + S-Succinyldihydrolipoamide  (cytosol)
   Genes: NWAT_RS00460

7. 3-Carboxy-1-hydroxypropyl-ThPP:lipoamde (rxn02376_c0), EC 1.2.4.2
   Lipoamide + 3-Carboxy-1-hydroxypropyl-ThPP <=> TPP + S-Succinyldihydrolipoamide  (cytosol)
   Genes: NWAT_RS00455

8. 2-Oxoglutarate:Thiamin diphosphate 2-oxidoreductase(decarboxylating (rxn00441_c0), EC 1.2.4.2
   2-Oxoglutarate + TPP + H+ => CO2 + 3-Carboxy-1-hydroxypropyl-ThPP  (cytosol)
   Genes: NWAT_RS00455

9. (S)-malate hydro-lyase (fumarate-forming) (rxn00799_c0), EC 4.2.1.2
   L-Malate <=> H2O + Fumarate  (cytosol)
   Genes: NWAT_RS07415

10. Isocitrate:NADP+ oxidoreductase (decarboxylating) (rxn01387_c0), EC 1.1.1.42
   NADP + Isocitrate <=> NADPH + H+ + Oxalosuccinate  (cytosol)
   Genes: NWAT_RS06155

11. oxalosuccinate carboxy-lyase (2-oxoglutarate-forming) (rxn00199_c0), EC 1.1.1.42, 4.1.1.-
   H+ + Oxalosuccinate => CO2 + 2-Oxoglutarate  (cytosol)
   Genes: NWAT_RS06155